Pathway: Mismatch repair - Cupriavidus sp. USMAA2-4
KEGG pathway cuu03430
Organism: Cupriavidus sp. USMAA2-4 (Prokaryotes > Bacteria > Betaproteobacteria > Cupriavidus)
Genes are placed on KEGG's reference pathway by orthology. The organism may not use every step.
Class: Genetic Information Processing > Replication and repair

DNA mismatch repair (MMR) is a highly conserved biological pathway that plays a key role in maintaining genomic stability. MMR corrects DNA mismatches generated during DNA replication, thereby preventing mutations from becoming permanent in dividing cells. MMR also suppresses homologous recombination and was recently shown to play a role in DNA damage signaling. Defects in MMR are associated with genome-wide instability, predisposition to certain types of cancer including HNPCC, resistance to certain chemotherapeutic agents, and abnormalities in meiosis and sterility in mammalian systems. The Escherichia coli MMR pathway has been extensively studied and is well characterized. In E. coli, the mismatch-activated MutS-MutL-ATP complex licenses MutH to incise the nearest unmethylated GATC sequence. UvrD and an exonuclease generate a gap. This gap is filled by pol III and DNA ligase. The GATC sites are then methylated by Dam. Several human MMR proteins have been identified based on their homology to E. coli MMR proteins. These include human homologs of MutS and MutL. Although E. coli MutS and MutL proteins are homodimers, human MutS and MutL homologs are heterodimers. The role of hemimethylated dGATC sites as a signal for strand discrimination is not conserved from E. coli to human. Human MMR is presumed to be nick-directed in vivo, and is thought to discriminate daughter and template strands using a strand-specific nick.

## Genes
* BKK79_03970: DNA mismatch repair protein MutS [K03555]
* BKK79_30205: hypothetical protein [K03555]
* BKK79_14295: DNA mismatch repair protein MutL [K03572]
* BKK79_08960: ATP-dependent DNA helicase [K03657; EC 5.6.2.4]
* BKK79_16535: DNA helicase II [K03657; EC 5.6.2.4]
* BKK79_37295: hypothetical protein [K03657; EC 5.6.2.4]
* BKK79_07265: exodeoxyribonuclease VII large subunit [K03601; EC 3.1.11.6]
* BKK79_16650: exodeoxyribonuclease VII small subunit [K03602; EC 3.1.11.6]
* BKK79_04155: single-stranded-DNA-specific exonuclease RecJ [K07462; EC 3.1.-.-]
* BKK79_08540: single-stranded DNA-binding protein [K03111]
* BKK79_16085: single-stranded DNA-binding protein [K03111]
* BKK79_29905: single-stranded DNA-binding protein [K03111]
* BKK79_37360: single-stranded DNA-binding protein [K03111]
* BKK79_38020: single-stranded DNA-binding protein [K03111]
* BKK79_05620: DNA polymerase III subunit alpha [K02337; EC 2.7.7.7]
* BKK79_10840: DNA polymerase III subunit beta [K02338; EC 2.7.7.7]
* BKK79_18090: DNA polymerase III, subunit gamma and tau [K02343; EC 2.7.7.7]
* BKK79_13970: DNA polymerase III subunit delta [K02340; EC 2.7.7.7]
* BKK79_01590: DNA polymerase III subunit delta' [K02341; EC 2.7.7.7]
* BKK79_17785: DNA polymerase III subunit epsilon [K02342; EC 2.7.7.7]
* BKK79_28860: ethanolamine utilization protein [K02342; EC 2.7.7.7]
* BKK79_14970: DNA polymerase III subunit chi [K02339; EC 2.7.7.7]
